Pathway: Nicotinate and nicotinamide metabolism - Alcaligenes faecalis JQ135
KEGG pathway afq00760
Organism: Alcaligenes faecalis JQ135 (Prokaryotes > Bacteria > Betaproteobacteria > Alcaligenes)
The steps and any description are KEGG's general ones. This genome's genes are matched to them by orthology.
Class: Metabolism > Metabolism of cofactors and vitamins

Nicotinate degradation, nicotinate => fumarate (module M00622, complete in this genome):
Step 1: Nicotinate => 6-Hydroxynicotinate. Nicotinate + H2O + 2 Ferricytochrome <=> 6-Hydroxynicotinate + 2 Ferrocytochrome + 2 H+ (R09473, EC 1.17.2.1). Catalysed by nicotinate dehydrogenase subunit A: nicA (AFA_14980); nicotinate dehydrogenase subunit B: nicB2 (AFA_14975), nicB2 (AFA_14985).
Step 2: 6-Hydroxynicotinate => 2,5-Dihydroxypyridine. 6-Hydroxynicotinate + NADH + Oxygen + H+ <=> 2,5-Dihydroxypyridine + NAD+ + CO2 + H2O (R08764, EC 1.14.13.114). Catalysed by 6-hydroxynicotinate 3-monooxygenase: AFA_08350.
Step 3: 2,5-Dihydroxypyridine => N-Formylmaleamic acid. 2,5-Dihydroxypyridine + Oxygen <=> N-Formylmaleamic acid (R09125, EC 1.13.11.9). Catalysed by 2,5-dihydroxypyridine 5,6-dioxygenase: AFA_13575, nicX (AFA_14965), picD (AFA_15135), hpaX (AFA_18565).
Step 4: N-Formylmaleamic acid => Maleamate. N-Formylmaleamic acid + H2O <=> Maleamate + Formate (R09126, EC 3.5.1.106). Catalysed by N-formylmaleamate deformylase: nicD (AFA_14970), picE (AFA_15140), hpaD (AFA_18560).
Step 5: Maleamate => Maleic acid. Maleic acid + Ammonia <=> Maleamate + H2O (R03540, EC 3.5.1.107). Catalysed by maleamate amidohydrolase: AFA_00805, nicF (AFA_14960), picF (AFA_15130), hpaF (AFA_18570).
Step 6: Maleic acid <=> Fumarate (R01087, EC 5.2.1.1). Catalysed by maleate isomerase: AFA_16520.

NAD biosynthesis, aspartate => quinolinate => NAD (module M00115, complete in this genome):
Step 1: L-Aspartate => Iminoaspartate. L-Aspartate + Oxygen <=> Iminoaspartate + Hydrogen peroxide (R00481, EC 1.4.3.16). Catalysed by L-aspartate oxidase: nadB (AFA_08400).
Step 2: Iminoaspartate => Quinolinate. Quinolinate + 2 H2O + Orthophosphate <=> Iminoaspartate + Glycerone phosphate (R04292, EC 2.5.1.72). Catalysed by quinolinate synthase: AFA_08405.
Step 3: Quinolinate => Nicotinate D-ribonucleotide. Nicotinate D-ribonucleotide + Diphosphate + CO2 <=> Quinolinate + 5-Phospho-alpha-D-ribose 1-diphosphate (R03348, EC 2.4.2.19). Catalysed by nicotinate-nucleotide pyrophosphorylase (carboxylating): AFA_06100.
Step 4: Nicotinate D-ribonucleotide <=> Deamino-NAD+. ATP + Nicotinate D-ribonucleotide <=> Diphosphate + Deamino-NAD+ (R03005, EC 2.7.7.18). Catalysed by nicotinate-nucleotide adenylyltransferase: nadD (AFA_12725).
Step 5: Deamino-NAD+ => NAD+. ATP + Deamino-NAD+ + Ammonia <=> AMP + Diphosphate + NAD+ (R00189, EC 6.3.1.5). Catalysed by NAD+ synthase: AFA_02115.

Further reactions:
- Succinate semialdehyde => Succinate. Succinate semialdehyde + NAD+ + H2O <=> Succinate + NADH + H+ (R00713, EC 1.2.1.16). Catalysed by succinate-semialdehyde dehydrogenase / glutarate-semialdehyde dehydrogenase: gabD (AFA_13865), AFA_18145.
- Succinate semialdehyde => Succinate. Succinate semialdehyde + NADP+ + H2O <=> Succinate + NADPH + H+ (R00714, EC 1.2.1.16, 1.2.1.79). Catalysed by succinate-semialdehyde dehydrogenase / glutarate-semialdehyde dehydrogenase: gabD, AFA_18145.
- Nicotinate D-ribonucleotide <=> Nicotinate. Nicotinate D-ribonucleotide + Diphosphate + ADP + Orthophosphate <=> Nicotinate + 5-Phospho-alpha-D-ribose 1-diphosphate + ATP + H2O + H+ (R01724, EC 6.3.4.21). Catalysed by nicotinate phosphoribosyltransferase: pncB (AFA_13215).
- Nicotinate D-ribonucleotide => Nicotinate D-ribonucleoside. Nicotinate D-ribonucleotide + H2O <=> Nicotinate D-ribonucleoside + Orthophosphate (R03346, EC 3.1.3.5). Catalysed by 5'-nucleotidase: AFA_00225; 5'/3'-nucleotidase: AFA_10605.
- Deamino-NAD+ => Nicotinate D-ribonucleotide. Deamino-NAD+ + H2O <=> AMP + Nicotinate D-ribonucleotide (R03004, EC 3.6.1.22). Catalysed by NAD+ diphosphatase: AFA_09270.
- NAD+ => Nicotinamide D-ribonucleotide. NAD+ + H2O <=> AMP + Nicotinamide D-ribonucleotide (R00103, EC 3.6.1.22). Catalysed by NAD+ diphosphatase: AFA_09270.
- Nicotinamide D-ribonucleotide <=> NAD+. ATP + Nicotinamide D-ribonucleotide <=> Diphosphate + NAD+ (R00137, EC 2.7.7.18). Catalysed by nicotinate-nucleotide adenylyltransferase: nadD.
- NAD+ => NADP+. ATP + NAD+ <=> ADP + NADP+ (R00104, EC 2.7.1.23). Catalysed by NAD+ kinase: AFA_13780.
- NAD+ <=> NADP+. NADPH + NAD+ + H+ <=> NADP+ + NADH + H+ (R13176, EC 7.1.1.1). Catalysed by proton-translocating NAD(P)+ transhydrogenase subunit alpha: AFA_04640, AFA_04645; proton-translocating NAD(P)+ transhydrogenase subunit beta: AFA_04650.
- Nicotinamide D-ribonucleotide => Nicotinate D-ribonucleotide. Nicotinamide D-ribonucleotide + H2O <=> Nicotinate D-ribonucleotide + Ammonia (R02322, EC 3.5.1.42). Catalysed by nicotinamide-nucleotide amidase: AFA_06505, AFA_14860.
- Nicotinamide D-ribonucleotide => Nicotinamide-beta-riboside. Nicotinamide D-ribonucleotide + H2O <=> Nicotinamide-beta-riboside + Orthophosphate (R02323, EC 3.1.3.5). Catalysed by 5'-nucleotidase: AFA_00225; 5'/3'-nucleotidase: AFA_10605.

Modules complete in this genome:
- NAD biosynthesis, aspartate => quinolinate => NAD (M00115)
- Nicotinate degradation, nicotinate => fumarate (M00622)
